One subsystem of lane122s000524_shovill (franciscozorrilla/soil_auxo), a genome-scale metabolic model of an organism or community that the file does not name: 97 reactions and 106 genes.
The model file names no subsystems; reactions are grouped by the subsystem or pathway that their identifiers have in BiGG, VMH, KEGG or MetaCyc, so a group may be only a fragment of its pathway.

1. 4-amino-4-deoxychorismate synthase, EC 2.6.1.85
   Chorismate + L-Glutamine → 4-amino-4-deoxychorismate + L-Glutamate  (cytosol)
   Genes: contig00018_8 and contig00018_9

2. 4-aminobenzoate synthase, EC 4.1.3.38
   4-amino-4-deoxychorismate → 4-Aminobenzoate + H+ + Pyruvate  (cytosol)
   Genes: contig00002_631 or contig00018_7

3. Dihydropteroate synthase, EC 2.5.1.15
   4-Aminobenzoate + 6-hydroxymethyl-dihydropterin pyrophosphate → Dihydropteroate + Diphosphate  (cytosol)
   Genes: contig00018_6

4. Dihydrofolate synthase, EC 6.3.2.12, 6.3.2.17
   ATP + Dihydropteroate + L-Glutamate → ADP + 7,8-Dihydrofolate + H+ + Phosphate  (cytosol)
   Genes: contig00002_701

5. Dihydrofolate reductase, EC 1.5.1.3
   7,8-Dihydrofolate + H+ + NADPH ⇌ NADP+ + 5,6,7,8-Tetrahydrofolate  (cytosol)
   Genes: contig00001_774 or contig00009_112

6. 1-deoxy-D-xylulose 5-phosphate synthase, EC 2.2.1.7
   Glyceraldehyde 3-phosphate + H+ + Pyruvate → CO2 + 1-deoxy-D-xylulose 5-phosphate  (cytosol)
   Genes: contig00002_427

7. 1-deoxy-D-xylulose reductoisomerase, EC 1.1.1.267
   1-deoxy-D-xylulose 5-phosphate + H+ + NADPH → 2-C-methyl-D-erythritol 4-phosphate + NADP+  (cytosol)
   Genes: contig00002_66 or contig00003_358

8. 2-C-methyl-D-erythritol 4-phosphate cytidylyltransferase, EC 2.7.7.60
   2-C-methyl-D-erythritol 4-phosphate + CTP + H+ → 4-(cytidine 5'-diphospho)-2-C-methyl-D-erythritol + Diphosphate  (cytosol)
   Genes: contig00017_8

9. 4-(cytidine 5'-diphospho)-2-C-methyl-D-erythritol kinase, EC 2.7.1.148
   4-(cytidine 5'-diphospho)-2-C-methyl-D-erythritol + ATP → 2-phospho-4-(cytidine 5'-diphospho)-2-C-methyl-D-erythritol + ADP + H+  (cytosol)
   Genes: contig00018_33

10. 2-C-methyl-D-erythritol 2,4-cyclodiphosphate synthase, EC 4.6.1.12
   2-phospho-4-(cytidine 5'-diphospho)-2-C-methyl-D-erythritol → 2-C-methyl-D-erythritol 2,4-cyclodiphosphate + CMP  (cytosol)
   Genes: contig00017_9

11. 2C-methyl-D-erythritol 2,4 cyclodiphosphate dehydratase
   2-C-methyl-D-erythritol 2,4-cyclodiphosphate + NADH → 1-hydroxy-2-methyl-2-(E)-butenyl 4-diphosphate + H2O + NAD+  (cytosol)
   Genes: contig00002_531

12. 1-hydroxy-2-methyl-2-(E)-butenyl 4-diphosphate reductase (dmpp), EC 1.17.1.2
   1-hydroxy-2-methyl-2-(E)-butenyl 4-diphosphate + H+ + NADH → Dimethylallyl diphosphate + H2O + NAD+  (cytosol)
   Genes: contig00001_108 or contig00002_540

13. Dimethylallyltranstransferase, EC 2.5.1.1
   Dimethylallyl diphosphate + Isopentenyl diphosphate → Geranyl diphosphate + Diphosphate  (cytosol)
   Genes: contig00002_428

14. Geranyltranstransferase, EC 2.5.1.10
   Geranyl diphosphate + Isopentenyl diphosphate → Farnesyl diphosphate + Diphosphate  (cytosol)
   Genes: contig00002_428

15. Octaprenyl pyrophosphate synthase, EC 2.5.1.90
   Farnesyl diphosphate + 5 Isopentenyl diphosphate → All-trans-Octaprenyl diphosphate + 5 Diphosphate  (cytosol)

16. 1,4-dihydroxy-2-naphthoate octaprenyltransferase
   1,4-Dihydroxy-2-naphthoate + All-trans-Octaprenyl diphosphate → 2-Demethylmenaquinone 8 + CO2 + H+ + Diphosphate  (cytosol)

17. Isopentenyl-diphosphate D-isomerase, EC 5.3.3.2
   Isopentenyl diphosphate ⇌ Dimethylallyl diphosphate  (cytosol)
   Genes: contig00001_109

18. 1-hydroxy-2-methyl-2-(E)-butenyl 4-diphosphate reductase (ipdp), EC 1.17.1.2
   1-hydroxy-2-methyl-2-(E)-butenyl 4-diphosphate + H+ + NADH → H2O + Isopentenyl diphosphate + NAD+  (cytosol)
   Genes: contig00001_108 or contig00002_540

19. Thiazole phosphate synthesis
   ATP + L-Cysteine + 1-deoxy-D-xylulose 5-phosphate + L-Tyrosine → 4-Hydroxy-benzyl alcohol + 4-Methyl-5-(2-phosphoethyl)-thiazole + L-Alanine + AMP + CO2 + H2O + H+ + Diphosphate  (cytosol)
   Genes: (contig00002_889 and contig00002_890) or (contig00002_889 and contig00005_13) or (contig00003_61 and contig00005_13) or (contig00002_644 and contig00002_889 and contig00005_13)

20. Thiamine-phosphate diphosphorylase, EC 2.5.1.3
   2-Methyl-4-amino-5-hydroxymethylpyrimidine diphosphate + 4-Methyl-5-(2-phosphoethyl)-thiazole + H+ → Diphosphate + Thiamin monophosphate  (cytosol)
   Genes: contig00005_9 or contig00010_92

21. Thiamine-phosphate kinase, EC 2.7.4.16
   ATP + Thiamin monophosphate → ADP + Thiamine diphosphate  (cytosol)
   Genes: contig00002_889

22. Thiamin pyrophosphatase, EC 3.6.1.-, 3.6.1.15
   H2O + Thiamine diphosphate → H+ + Phosphate + Thiamin monophosphate  (cytosol)
   Genes: contig00001_370

23. 8-amino-7-oxononanoate synthase, EC 2.3.1.47
   L-Alanine + H+ + Pimeloyl-CoA ⇌ 8-Amino-7-oxononanoate + CO2 + CoA  (cytosol)
   Genes: contig00002_367

24. Adenosylmethionine-8-amino-7-oxononanoate transaminase, EC 2.6.1.62
   8-Amino-7-oxononanoate + S-Adenosyl-L-methionine ⇌ S-Adenosyl-4-methylthio-2-oxobutanoate + 7,8-Diaminononanoate  (cytosol)
   Genes: contig00002_369

25. Dethiobiotin synthase, EC 6.3.3.3
   ATP + CO2 + 7,8-Diaminononanoate → ADP + Dethiobiotin + 3 H+ + Phosphate  (cytosol)
   Genes: contig00002_368

26. Biotin synthase, EC 2.8.1.6
   Dethiobiotin + 2 Sulfur ⇌ Biotin + Hydrogen sulfide  (cytosol)
   Genes: contig00002_560

27. Glutamyl-tRNA synthetase, EC 6.1.1.17, 6.1.1.24
   ATP + L-Glutamate + TRNA (Glu) → AMP + L-Glutamyl-tRNA(Glu) + Diphosphate  (cytosol)
   Genes: contig00017_10

28. Glutamyl-tRNA reductase, EC 1.2.1.70
   L-Glutamyl-tRNA(Glu) + H+ + NADPH → L-Glutamate 1-semialdehyde + NADP+ + TRNA (Glu)  (cytosol)
   Genes: contig00002_710

29. Glutamate-1-semialdehyde aminotransferase, EC 5.4.3.8
   L-Glutamate 1-semialdehyde ⇌ 5-Amino-4-oxopentanoate  (cytosol)
   Genes: contig00002_705 or contig00010_186

30. Porphobilinogen synthase, EC 4.2.1.24
   2 5-Amino-4-oxopentanoate → 2 H2O + H+ + Porphobilinogen  (cytosol)
   Genes: contig00002_706

31. Hydroxymethylbilane synthase, EC 2.5.1.61, 4.3.1.8
   H2O + 4 Porphobilinogen → Hydroxymethylbilane + 4 Ammonium  (cytosol)
   Genes: contig00002_708

32. Uroporphyrinogen-III synthase, EC 4.2.1.75
   Hydroxymethylbilane → H2O + Uroporphyrinogen III  (cytosol)
   Genes: contig00002_707

33. Uroporphyrinogen decarboxylase (uroporphyrinogen III), EC 4.1.1.37
   4 H+ + Uroporphyrinogen III → 4 CO2 + Coproporphyrinogen III  (cytosol)
   Genes: contig00005_302

34. Coproporphyrinogen oxidase (O2 required), EC 1.3.3.3
   Coproporphyrinogen III + 2 H+ + O2 → 2 CO2 + 2 H2O + Protoporphyrinogen IX  (cytosol)
   Genes: contig00002_567 or contig00005_135

35. Protoporphyrinogen oxidase (aerobic), EC 1.3.3.4
   1.5 O2 + Protoporphyrinogen IX → 3 H2O + Protoporphyrin  (cytosol)
   Genes: contig00005_304 or contig00007_162

36. Pyridoxal 5-phosphate synthase, EC 4.3.3.6
   Glyceraldehyde 3-phosphate + L-Glutamine + D-Ribulose 5-phosphate ⇌ L-Glutamate + 3 H2O + H+ + Phosphate + Pyridoxal 5'-phosphate  (cytosol)

37. Pyridoxal 5-phosphate phosphatase, EC 3.1.3.74
   H2O + Pyridoxal 5'-phosphate → Phosphate + Pyridoxal  (cytosol)
   Genes: contig00004_32 or contig00005_132 or contig00007_97

38. S-adenosylmethione:2-demthylmenaquinole methyltransferase (menaquinone 8), EC 2.1.1.163
   2-Demethylmenaquinol 8 + S-Adenosyl-L-methionine → S-Adenosyl-L-homocysteine + H+ + Menaquinol 8  (cytosol)
   Genes: contig00003_133 or contig00004_296

39. 5-amino-6-(5-phosphoribosylamino)uracil reductase, EC 1.1.1.193
   5-Amino-6-(5'-phosphoribosylamino)uracil + H+ + NADPH → 5-Amino-6-(5'-phosphoribitylamino)uracil + NADP+  (cytosol)
   Genes: contig00002_359

40. Pyrimidine phosphatase, EC 3.1.3.-, 3.1.3.104
   5-Amino-6-(5'-phosphoribitylamino)uracil + H2O → 4-(1-D-Ribitylamino)-5-aminouracil + Phosphate  (cytosol)

41. Riboflavin synthase, EC 2.5.1.78, 2.5.1.9
   4-(1-D-Ribitylamino)-5-aminouracil + 3,4-dihydroxy-2-butanone 4-phosphate → 6,7-Dimethyl-8-(1-D-ribityl)lumazine + 2 H2O + Phosphate  (cytosol)
   Genes: contig00002_362 or (contig00002_360 and contig00002_362)

42. Riboflavin synthase, EC 2.5.1.9
   2 6,7-Dimethyl-8-(1-D-ribityl)lumazine → 4-(1-D-Ribitylamino)-5-aminouracil + Riboflavin C17H20N4O6  (cytosol)
   Genes: contig00002_360 and contig00002_362

43. Riboflavin kinase, EC 2.7.1.26
   ATP + Riboflavin C17H20N4O6 → ADP + FMN C17H19N4O9P + H+  (cytosol)
   Genes: contig00002_54

44. FMN adenylyltransferase, EC 2.7.7.2
   ATP + FMN C17H19N4O9P + H+ → FAD + Diphosphate  (cytosol)
   Genes: contig00002_54

45. Aspartate 1-decarboxylase, EC 4.1.1.11, 4.1.1.15
   L-Aspartate + H+ → Beta-Alanine + CO2  (cytosol)
   Genes: contig00001_151 or contig00004_133

46. Pantothenate synthase, EC 6.3.2.1
   Beta-Alanine + ATP + (R)-Pantoate → AMP + H+ + (R)-Pantothenate + Diphosphate  (cytosol)
   Genes: contig00001_150

47. Pantothenate kinase, EC 2.7.1.33
   ATP + (R)-Pantothenate → D-4'-Phosphopantothenate + ADP + H+  (cytosol)
   Genes: contig00004_304 or contig00018_12

48. Phosphopantothenate-cysteine ligase, EC 6.3.2.5
   D-4'-Phosphopantothenate + CTP + L-Cysteine → N-((R)-4-Phosphopantothenoyl)-L-cysteine + CMP + H+ + Diphosphate  (cytosol)
   Genes: contig00004_329

49. Phosphopantothenoylcysteine decarboxylase, EC 4.1.1.36
   N-((R)-4-Phosphopantothenoyl)-L-cysteine + H+ → CO2 + Pantetheine 4'-phosphate  (cytosol)
   Genes: contig00002_114 or contig00004_329

50. Pantetheine-phosphate adenylyltransferase, EC 2.7.7.3
   ATP + H+ + Pantetheine 4'-phosphate → Dephospho-CoA + Diphosphate  (cytosol)
   Genes: contig00002_174

51. Dephospho-CoA kinase, EC 2.7.1.24
   ATP + Dephospho-CoA → ADP + CoA + H+  (cytosol)
   Genes: contig00002_820

52. L-aspartate oxidase, EC 1.4.3.16
   L-Aspartate + O2 → Hydrogen peroxide + H+ + Iminoaspartate  (cytosol)
   Genes: contig00002_675

53. Quinolinate synthase, EC 2.5.1.72
   Dihydroxyacetone phosphate + Iminoaspartate → 2 H2O + Phosphate + Quinolinate  (cytosol)
   Genes: contig00002_673

54. Nicotinate-nucleotide diphosphorylase (carboxylating), EC 2.4.2.19
   2 H+ + 5-Phospho-alpha-D-ribose 1-diphosphate + Quinolinate → CO2 + Nicotinate D-ribonucleotide + Diphosphate  (cytosol)
   Genes: contig00002_674

55. 6-carboxyhexanoate-CoA ligase, EC 6.2.1.14
   ATP + CoA + Pimelate → AMP + Pimeloyl-CoA + Diphosphate  (cytosol)

56. 3,4-Dihydroxy-2-butanone-4-phosphate synthase, EC 4.1.99.12
   D-Ribulose 5-phosphate → 3,4-dihydroxy-2-butanone 4-phosphate + Formate  (cytosol)
   Genes: contig00002_361

57. 2 3 dihydroxybenzoylserine hydrolase
   2,3-dihydroxybenzoylserine + H2O → 2,3-Dihydroxybenzoate + L-Serine  (cytosol)

58. 2,3-dihydro-2,3-dihydroxybenzoate dehydrogenase, EC 1.3.1.28
   2,3-Dihydro-2,3-dihydroxybenzoate + NAD+ ⇌ 2,3-Dihydroxybenzoate + H+ + NADH  (cytosol)
   Genes: contig00001_1107 or contig00001_891

59. 2,3-dihydroxybenzoate adenylate synthase, EC 2.7.7.58
   2,3-Dihydroxybenzoate + ATP + H+ → (2,3-Dihydroxybenzoyl)adenylate + Diphosphate  (cytosol)
   Genes: contig00001_893

60. Enterochelin synthase
   3 (2,3-Dihydroxybenzoyl)adenylate + 3 L-seryl-AMP → 6 AMP + Enterochelin + 10 H+  (cytosol)

61. (L-seryl)adenylate synthase
   ATP + H+ + L-Serine ⇌ Diphosphate + L-seryl-AMP  (cytosol)
   Genes: contig00001_470 or contig00006_25

62. GDP diphosphokinase, EC 2.7.6.5
   ATP + GDP → AMP + H+ + Guanosine 3',5'-bis(diphosphate)  (cytosol)
   Genes: contig00001_973

63. Guanosine-3',5'-bis(diphosphate) 3'-diphosphatase, EC 3.1.7.2
   H2O + Guanosine 3',5'-bis(diphosphate) → GDP + Diphosphate  (cytosol)
   Genes: contig00001_973

64. GTP cyclohydrolase I, EC 3.5.4.16
   GTP + H2O → 2-Amino-4-hydroxy-6-(erythro-1,2,3-trihydroxypropyl)dihydropteridine triphosphate + Formate + H+  (cytosol)
   Genes: contig00001_121

65. Dihydroneopterin triphosphate pyrophosphatase, EC 3.6.1.67
   2-Amino-4-hydroxy-6-(erythro-1,2,3-trihydroxypropyl)dihydropteridine triphosphate + H2O → Dihydroneopterin monophosphate + H+ + Diphosphate  (cytosol)
   Genes: contig00003_175 or contig00003_290 or contig00004_94 or contig00005_172 or contig00006_316

66. Dihydroneopterin monophosphate dephosphorylase, EC 3.6.1.-
   Dihydroneopterin monophosphate + H2O → Dihydroneopterin + Phosphate  (cytosol)
   Genes: contig00010_29

67. Dihydroneopterin aldolase reversible, EC 4.1.2.25
   Dihydroneopterin ⇌ 6-hydroxymethyl dihydropterin + Glycolaldehyde  (cytosol)
   Genes: contig00003_332

68. GTP diphosphokinase, EC 2.7.6.5
   ATP + GTP → AMP + Guanosine 3'-diphosphate 5'-triphosphate + H+  (cytosol)
   Genes: contig00001_973 or contig00002_653

69. Guanosine 3'-diphosphate 5'-triphosphate 3'-diphosphatase, EC 3.1.7.2
   Guanosine 3'-diphosphate 5'-triphosphate + H2O → GTP + Diphosphate  (cytosol)
   Genes: contig00001_973

70. Hydroxyethylthiazole kinase, EC 2.7.1.50
   4-Methyl-5-(2-hydroxyethyl)-thiazole + ATP → 4-Methyl-5-(2-phosphoethyl)-thiazole + ADP + H+  (cytosol)
   Genes: contig00010_91

71. Hydroxymethylpyrimidine kinase (ATP), EC 2.7.1.49
   4-Amino-5-hydroxymethyl-2-methylpyrimidine + ATP → 4-Amino-2-methyl-5-phosphomethylpyrimidine + ADP + H+  (cytosol)
   Genes: contig00005_14 or contig00007_80

72. Phosphomethylpyrimidine kinase, EC 2.7.4.7
   4-Amino-2-methyl-5-phosphomethylpyrimidine + ATP → 2-Methyl-4-amino-5-hydroxymethylpyrimidine diphosphate + ADP  (cytosol)
   Genes: contig00005_14 or contig00007_80

73. 2-Methyl-4-amino-5-hydroxymethylpyrimidine diphosphatase
   2-Methyl-4-amino-5-hydroxymethylpyrimidine diphosphate + H2O → 4-Amino-2-methyl-5-phosphomethylpyrimidine + H+ + Phosphate  (cytosol)
   Genes: contig00001_370 or contig00005_132 or contig00007_97

74. Isochorismate synthase, EC 5.4.4.2
   Chorismate ⇌ Isochorismate  (cytosol)
   Genes: contig00001_892 or contig00011_184

75. Isochorismatase, EC 3.3.2.1
   H2O + Isochorismate → 2,3-Dihydro-2,3-dihydroxybenzoate + Pyruvate  (cytosol)
   Genes: contig00001_894 or contig00025_10

76. Lipoate-ATP adenylate transferase, EC 2.7.7.63, 6.3.1.20
   ATP + Lipoate + H+ → Lipoyl-AMP + Diphosphate  (cytosol)
   Genes: contig00005_321

77. Lipoyl-adenylate protein ligase
   Lipoyl-AMP → AMP + Lipoate (protein bound)  (cytosol)
   Genes: contig00005_321

78. L threonine kinase, EC 2.7.1.177
   ATP + L-Threonine → ADP + H+ + L-Threonine O-3-phosphate  (cytosol)

79. L threonine phosphate decarboxylase, EC 4.1.1.81
   H+ + L-Threonine O-3-phosphate → D-1-Aminopropan-2-ol O-phosphate + CO2  (cytosol)

80. 3-methyl-2-oxobutanoate hydroxymethyltransferase, EC 2.1.2.11
   3-Methyl-2-oxobutanoate + H2O + 5,10-Methylenetetrahydrofolate → 2-Dehydropantoate + 5,6,7,8-Tetrahydrofolate  (cytosol)
   Genes: contig00001_149

81. 2-dehydropantoate 2-reductase, EC 1.1.1.169
   2-Dehydropantoate + H+ + NADPH → NADP+ + (R)-Pantoate  (cytosol)
   Genes: contig00001_10 or contig00001_434 or contig00002_165

82. NAD diphosphatase, EC 3.6.1.22, 3.6.1.9
   H2O + NAD+ → AMP + 2 H+ + NMN  (cytosol)
   Genes: contig00003_365 or contig00009_3 or contig00010_18

83. Nicotinamide-nucleotide adenylyltransferase, EC 2.7.7.1, 2.7.7.18
   ATP + H+ + NMN → NAD+ + Diphosphate  (cytosol)
   Genes: contig00002_582 or contig00002_609

84. NAD kinase, EC 2.7.1.23
   ATP + NAD+ → ADP + H+ + NADP+  (cytosol)
   Genes: contig00005_419

85. NAD nucleosidase, EC 3.2.2.5, 3.2.2.6, 3.5.1.-
   H2O + NAD+ → ADPribose + H+ + Nicotinamide  (cytosol)

86. Nicotinamidase, EC 3.5.1.19
   H2O + Nicotinamide → Nicotinate + Ammonium  (cytosol)
   Genes: contig00001_794 or contig00010_23 or contig00025_10

87. NAD synthase (nh3), EC 6.3.1.5, 6.3.5.1
   ATP + Deamino-NAD+ + Ammonium → AMP + H+ + NAD+ + Diphosphate  (cytosol)
   Genes: contig00001_555

88. Ribosylnicotinamide kinase, EC 2.7.1.22
   ATP + N Ribosylnicotinamide → ADP + H+ + NMN  (cytosol)
   Genes: contig00002_609

89. O-succinylbenzoate-CoA synthase, EC 4.2.1.113
   2-Succinyl-6-hydroxy-2,4-cyclohexadiene-1-carboxylate → H2O + O-Succinylbenzoate  (cytosol)
   Genes: contig00011_179

90. O-succinylbenzoate-CoA ligase, EC 6.2.1.26
   ATP + CoA + O-Succinylbenzoate → AMP + Diphosphate + O-Succinylbenzoyl-CoA  (cytosol)
   Genes: contig00011_180

91. Naphthoate synthase, EC 4.1.3.36
   O-Succinylbenzoyl-CoA → CoA + 1,4-Dihydroxy-2-naphthoate  (cytosol)
   Genes: contig00011_181

92. Tyrosine lyase, EC 4.1.99.19
   S-Adenosyl-L-methionine + NADPH + L-Tyrosine → P-Cresol + 5'-Deoxyadenosine + Dehydroglycine + H+ + L-Methionine + NADP+  (cytosol)
   Genes: contig00005_12

93. 5'-deoxyadenosine nuclosidase
   5'-Deoxyadenosine + H2O → 5'-deoxyribose + Adenine  (cytosol)

94. Iron-sulfur cluster damage (peroxide, spontaneous)
   2 [4Fe-4S] iron-sulfur cluster + Hydrogen peroxide + 2 H+ → 2 [3Fe-4S] damaged iron-sulfur cluster + 2 Iron (Fe3+) + 2 H2O  (cytosol)
   Genes: none (spontaneous)

95. Iron-sulfur cluster repair
   [3Fe-4S] damaged iron-sulfur cluster + Fe2+ → [4Fe-4S] iron-sulfur cluster  (cytosol)
   Genes: contig00001_686

96. Pyridoxine 5-phosphate phosphatase, EC 3.1.3.74
   H2O + Pyridoxine 5'-phosphate → Phosphate + Pyridoxine  (cytosol)
   Genes: contig00004_32

97. Pyridoxine kinase, EC 2.7.1.35
   ATP + Pyridoxine → ADP + H+ + Pyridoxine 5'-phosphate  (cytosol)

Subsystem: Cofactor and Prosthetic Group Biosynthesis